One subsystem of KBase model GCF_001685465.1, a genome-scale metabolic model of Vibrio scophthalmi: 9 reactions and 7 genes.
The model file names no subsystems; reactions are grouped by the subsystem or pathway that their identifiers have in BiGG, VMH, KEGG or MetaCyc, so a group may be only a fragment of its pathway.

1. (S)-2-Aceto-2-hydroxybutanoate:NADP+ oxidoreductase (isomerizing), EC 1.1.1.86, 5.4.99.3
   2-Aceto-2-hydroxybutanoate ⇌ (R)-3-Hydroxy-3-methyl-2-oxopentanoate  (cytosol)
   Genes: VSVS12_RS00575

2. (R)-2,3-Dihydroxy-3-methylpentanoate:NADP+ oxidoreductase (isomerizing), EC 1.1.1.86
   NADP + 2,3-Dihydroxy-3-methylvalerate ⇌ NADPH + H+ + (R)-3-Hydroxy-3-methyl-2-oxopentanoate  (cytosol)
   Genes: VSVS12_RS00575

3. L-Valine:pyruvate aminotransferase, EC 2.6.1.66
   Pyruvate + L-Valine ⇌ L-Alanine + 3-Methyl-2-oxobutanoate  (cytosol)
   Genes: VSVS12_RS01070

4. acetyl-CoA:3-methyl-2-oxobutanoate C-acetyltransferase (thioester-hydrolysing, carboxymethyl-forming), EC 2.3.3.13, 4.1.3.12
   H2O + Acetyl-CoA + 3-Methyl-2-oxobutanoate → CoA + H+ + 2-Isopropylmalate  (cytosol)
   Genes: VSVS12_RS13200

5. 2-Isopropylmalate hydro-lyase, EC 4.2.1.33
   2-Isopropylmalate ⇌ H2O + 2-Isopropylmaleate  (cytosol)
   Genes: VSVS12_RS13215 or VSVS12_RS13210 or (VSVS12_RS13215 and VSVS12_RS13210)

6. 3-Isopropylmalate hydro-lyase, EC 4.2.1.33
   3-Isopropylmalate ⇌ H2O + 2-Isopropylmaleate  (cytosol)
   Genes: VSVS12_RS13215 or VSVS12_RS13210 or (VSVS12_RS13215 and VSVS12_RS13210)

7. 3-Isopropylmalate:NAD+ oxidoreductase, EC 1.1.1.85
   NAD + 3-Isopropylmalate ⇌ NADH + H+ + 2-isopropyl-3-oxosuccinate  (cytosol)
   Genes: VSVS12_RS13205

8. (R)-2,3-Dihydroxy-3-methylpentanoate hydro-lyase, EC 4.2.1.9
   2,3-Dihydroxy-3-methylvalerate → H2O + 3MOP  (cytosol)
   Genes: VSVS12_RS01115

9. (R)-2,3-Dihydroxy-3-methylbutanoate:NADP+ oxidoreductase (isomerizing), EC 1.1.1.86
   NADP + 2,3-Dihydroxy-isovalerate ⇌ NADPH + H+ + 2-Oxo-3-hydroxyisovalerate  (cytosol)
   Genes: VSVS12_RS00575

Genes: VSVS12_RS13200, VSVS12_RS00575, VSVS12_RS01070, VSVS12_RS13215, VSVS12_RS13210, VSVS12_RS13205, VSVS12_RS01115

Subsystem: Valine, leucine and isoleucine biosynthesis